De Novo Purine Biosynthesis in Streptococcus pyogenes MGAS10270
Subsystem of Streptococcus_pyogenes_MGAS10270_SEED_model (yw595/SEED), a genome-scale metabolic model of Streptococcus pyogenes MGAS10270. It holds 11 reactions and 12 genes.
The model file names no subsystems; reactions are grouped by the subsystem or pathway that their identifiers have in BiGG, VMH, KEGG or MetaCyc, so a group may be only a fragment of its pathway.

1. IMP 1,2-hydrolase (decyclizing) (rxn00832), EC 2.1.2.3, 3.5.4.10
   H2O + IMP <=> FAICAR  (cytosol)
   Genes: peg.28

2. 10-Formyltetrahydrofolate:5'-phosphoribosyl-5-amino-4- (rxn03137), EC 2.1.2.3
   10-Formyltetrahydrofolate + AICAR <=> Tetrahydrofolate + FAICAR  (cytosol)
   Genes: peg.28

3. 10-Formyltetrahydrofolate:5'-phosphoribosylglycinamide (rxn03004), EC 2.1.2.2
   10-Formyltetrahydrofolate + GAR <=> H+ + Tetrahydrofolate + N-Formyl-GAR  (cytosol)
   Genes: peg.27

4. 5'-Phosphoribosylformylglycinamide:L-glutamine amido-ligase (rxn03084), EC 6.3.5.3
   H2O + ATP + L-Glutamine + N-Formyl-GAR => ADP + Phosphate + L-Glutamate + H+ + 5'-Phosphoribosylformylglycinamidine  (cytosol)
   Genes: peg.23

5. 2-(Formamido)-N1-(5-phosphoribosyl)acetamidine cyclo-ligase (rxn02937), EC 6.3.3.1
   ATP + 5'-Phosphoribosylformylglycinamidine <=> ADP + Phosphate + H+ + AIR  (cytosol)
   Genes: peg.26

6. 1-(5-Phosphoribosyl)-5-amino-4-carboxyimidazole:L-aspartate ligase (rxn03147), EC 6.3.2.6
   ATP + L-Aspartate + 5'-Phosphoribosyl-4-carboxy-5-aminoimidazole => ADP + Phosphate + 2 H+ + SAICAR  (cytosol)
   Genes: peg.22

7. 1-(5'-Phosphoribosyl)-5-amino-4-(N-succinocarboxamide)-imidazole (rxn03136), EC 4.3.2.2
   SAICAR <=> Fumarate + AICAR  (cytosol)
   Genes: peg.34

8. ATP:D-ribose-5-phosphate pyrophosphotransferase (rxn00770), EC 2.7.6.1
   ATP + ribose-5-phosphate <=> AMP + PRPP  (cytosol)
   Genes: (peg.18) or (peg.961)

9. 5-Phosphoribosylamine:pyrophosphate phosphoribosyltransferase (rxn00790), EC 2.4.2.14
   H2O + L-Glutamine + PRPP => PPi + L-Glutamate + 5-Phosphoribosylamine  (cytosol)
   Genes: peg.25

10. 5-Phospho-D-ribosylamine:glycine ligase (ADP-forming) (rxn02895), EC 6.3.4.13
   ATP + Glycine + 5-Phosphoribosylamine => ADP + Phosphate + H+ + GAR  (cytosol)
   Genes: peg.30

11. 1-(5-Phospho-D-ribosyl)-5-amino-4-imidazolecarboxylate carboxy-lyase (rxn02938), EC 4.1.1.21
   H+ + 5'-Phosphoribosyl-4-carboxy-5-aminoimidazole => CO2 + AIR  (cytosol)
   Genes: peg.31 and peg.32